Nucleotide interconversion in an organism or community that the file does not name
Subsystem of tmpcompute (MatheusAmorim7/archivesforfastcore), a genome-scale metabolic model of an organism or community that the file does not name. It holds 7 reactions.
The model file names no subsystems; reactions are grouped by the subsystem or pathway that their identifiers have in BiGG, VMH, KEGG or MetaCyc, so a group may be only a fragment of its pathway.

- Hypoxanthine(c) + NAD+(c) + H2O(c) <-> Xanthine(c) + NADH(c) in the cyto. r0394, no gene assigned.
- Hypoxanthine(c) + O2(c) + H2O(c) <-> Xanthine(c) + H2O2(c) in the cyto. r0395, no gene assigned.
- dATP(c) + Oxidized_thioredoxin(c) + H2O(c) <-> Thioredoxin(c) + ATP(c) in the cyto. r0470, no gene assigned.
- ATP(c) + dAMP(c) <-> ADP(c) + dADP(c) in the cyto. r0345, no gene assigned.
- ATP(c) + Deoxyguanosine(c) -> ADP(c) + dGMP(c) in the cyto. r0456, no gene assigned.
- dCTP(c) + Oxidized_thioredoxin(c) + H2O(c) <-> Thioredoxin(c) + CTP(c) in the cyto. r0474, no gene assigned.
- H2O(c) + Guanosine(c) <-> Xanthosine(c) + NH3(c) in the cyto. Guanosine aminohydrolase EC:3.5.4.15, no gene assigned.